Lactobacillus crispatus strain OAB24-B (Tjmoutinho/Lactobacillus): genome-scale metabolic model of Lactobacillus crispatus
File 47770.43.xml in the GitHub repository Tjmoutinho/Lactobacillus.

The model has 937 reactions, 986 metabolites and 466 genes. Metabolites by compartment: cytosol 893, extracellular 93.
The model file names no subsystems; reactions are grouped by the subsystem or pathway that their identifiers have in BiGG, VMH, KEGG or MetaCyc, so a group may be only a fragment of its pathway.

Subsystems (reactions, genes):
- Reactions with no subsystem: 257, 206
- Transport: 97, 71
- Exchange and demand reactions: 94, 0
- Purine metabolism: 42, 32
- Pyrimidine metabolism: 41, 38
- Porphyrin and chlorophyll metabolism: 24, 1
- Glycolysis / Gluconeogenesis: 17, 24
- Glycine, serine and threonine metabolism: 15, 14
- Amino sugar and nucleotide sugar metabolism: 15, 15
- Pentose phosphate pathway: 15, 15
- Galactose metabolism: 13, 18
- Starch and sucrose metabolism: 11, 14
- Arginine and proline metabolism: 11, 14
- Cysteine and methionine metabolism: 10, 8
- Pantothenate and CoA biosynthesis: 9, 5
- Nicotinate and nicotinamide metabolism: 9, 10
- Terpenoid backbone biosynthesis: 9, 9
- Alanine, aspartate and glutamate metabolism: 8, 9
- Pentose and glucuronate interconversions: 8, 10
- Riboflavin metabolism: 8, 10
- Glycerophospholipid metabolism: 8, 9
- Pyruvate metabolism: 8, 8
- One carbon pool by folate: 8, 6
- Peptidoglycan biosynthesis: 7, 4
- Lysine biosynthesis: 7, 5
- Naphthalene degradation: 7, 4
- Ubiquinone and other terpenoid-quinone biosynthesis: 7, 1
- Propanoate metabolism: 6, 10
- Vitamin B6 metabolism: 6, 4
- Fatty acid elongation: 6, 1
- Fructose and mannose metabolism: 6, 8
- Anthocyanin biosynthesis: 6, 1
- Thiamine metabolism: 6, 5
- Streptomycin biosynthesis: 5, 7
- Tryptophan metabolism: 5, 2
- Sphingolipid metabolism: 4, 3
- Primary bile acid biosynthesis: 4, 1
- Atrazine degradation: 4, 3
- Geraniol degradation: 4, 2
- Retinol metabolism: 4, 4
- Glyoxylate and dicarboxylate metabolism: 4, 3
- Tyrosine metabolism: 4, 5
- Ascorbate and aldarate metabolism: 3, 3
- Histidine metabolism: 3, 3
- Chloroalkane and chloroalkene degradation: 3, 4
- Drug metabolism - cytochrome P450: 3, 3
- Glutathione metabolism: 3, 3
- D-Glutamine and D-glutamate metabolism: 3, 4
- Limonene and pinene degradation: 2, 1
- Methane metabolism: 2, 4
- Citrate cycle (TCA cycle): 2, 2
- Taurine and hypotaurine metabolism: 2, 5
- Phenylalanine metabolism: 2, 3
- Fatty Acid Degradation: 2, 4
- Steroid biosynthesis: 2, 1
- Carbon fixation in photosynthetic organisms: 2, 3
- Ether lipid metabolism: 2, 1
- Polycyclic aromatic hydrocarbon degradation: 2, 1
- D-Alanine metabolism: 2, 2
- aerobic respiration I (cytochrome c): 2, 4
- Carotenoid biosynthesis: 2, 2
- Valine, leucine and isoleucine degradation: 2, 1
- Glycerolipid metabolism: 2, 5
- Glycosphingolipid biosynthesis - ganglio series: 2, 2
- Folate biosynthesis: 2, 2
- Fatty acid biosynthesis: 2, 0
- S-adenosyl-L-methionine cycle I: 1, 1
- homospermidine biosynthesis: 1, 1
- (aminomethyl)phosphonate degradation: 1, 1
- Tropane, piperidine and pyridine alkaloid biosynthesis: 1, 1
- beta-Alanine metabolism: 1, 1
- Phosphonate and phosphinate metabolism: 1, 1
- pyruvate fermentation to opines: 1, 1
- L-proline biosynthesis II (from arginine): 1, 3
- poly(ribitol phosphate) wall teichoic acid biosynthesis I (B. subtilis): 1, 1
- fructan biosynthesis: 1, 1
- glycerol degradation I: 1, 1
- citrate lyase activation: 1, 1
- Clavulanic acid biosynthesis: 1, 1
- Synthesis and degradation of ketone bodies: 1, 1
- succinoglycan biosynthesis: 1, 1
- Lysine degradation: 1, 0
- Flavone and flavonol biosynthesis: 1, 1
- Butanoate metabolism: 1, 1
- rubber biosynthesis: 1, 1
- Nitrogen metabolism: 1, 1
- sophoraflavanone G biosynthesis: 1, 1
- heterolactic fermentation: 1, 1
- ATP biosynthesis: 1, 5
- Lipopolysaccharide biosynthesis: 1, 1
- superpathway of methylglyoxal degradation: 1, 1
- dibenzothiophene desulfurization: 1, 6
- lactose degradation II: 1, 1
- Cyanoamino acid metabolism: 1, 1
- Metabolism of xenobiotics by cytochrome P450: 1, 3
- L-methionine salvage from L-homocysteine: 1, 1
- vicianin bioactivation: 1, 1
- L-lysine biosynthesis V: 1, 1
- Carbon fixation pathways in prokaryotes: 1, 1
- Drug metabolism - other enzymes: 1, 1
- C5-Branched dibasic acid metabolism: 1, 1
- sedoheptulose bisphosphate bypass: 1, 3
- pentose phosphate pathway (oxidative branch) I: 1, 1
- superpathway of pentose and pentitol degradation: 1, 2
- enterobacterial common antigen biosynthesis: 1, 0
- Benzoate degradation: 1, 0
- L-leucine degradation I: 1, 0
- superpathway of chorismate metabolism: 1, 0
- Valine, leucine and isoleucine biosynthesis: 1, 0
- L-isoleucine degradation I: 1, 0

Biomass reaction GramPositiveBiomass auto biomass: 41.2914 ATP + 0.00793966 NAD + 0.00793966 NADP + 0.00793966 CoA + 0.00793966 FAD + 0.00793966 Pyridoxal phosphate + 0.00793966 S-Adenosyl-L-methionine + 0.261005 L-Glutamate + 0.00793966 Heme + 0.00793966 Mn2+ + 0.409331 Glycine + 0.00793966 Zn2+ + 0.267561 L-Alanine + 0.0424026 GTP + 0.323695 L-Lysine + 0.148326 L-Aspartate + 0.00793966 GSH + 0.00793966 Sulfate + 0.193398 L-Arginine + 0.0261242 CTP + 0.261005 L-Glutamine + 0.216753 L-Serine + 0.00793966 TPP + 0.00793966 Cu2+ + 0.113498 L-Methionine + 0.0282247 UTP + 0.00793966 Ca2+ + 0.0544956 L-Tryptophan + 0.176189 L-Phenylalanine + 41.257 H+ + 0.11104 L-Tyrosine + 0.056954 L-Cysteine + 0.00793966 Tetrahydrofolate + 0.00793966 Cl- + 0.34746 L-Leucine + 0.0168599 dATP + 0.00793966 Putrescine + 0.0819482 L-Histidine + 0.161028 L-Proline + 0.148326 L-Asparagine + 0.00793966 Co2+ + 0.307716 L-Valine + 0.186842 L-Threonine + 0.00793966 Calomide + 0.00793966 10-Formyltetrahydrofolate + 0.00793966 K+ + 0.00793966 Riboflavin + 0.010017 dGTP + 0.00793966 Mg + 0.00793966 Spermidine + 0.270429 L-Isoleucine + 0.00793966 5-Methyltetrahydrofolate + 0.010017 dCTP + 0.0168599 TTP + 0.00793966 Siroheme + 0.00180606 Bactoprenyl diphosphate + 0.00793966 Fe2+ + 0.00793966 fe3 + 0.00180606 tcam + 0.00793966 ACP + 0.00793966 2-Demethylmenaquinone 8 + 0.00793966 Menaquinone 8 + 0.00858713 phosphatidylethanolamine dioctadecanoyl + 0.00858713 Phosphatidylglycerol dioctadecanoyl + 0.00793966 Ubiquinone-8 + 0.00180606 Peptidoglycan polymer (n subunits) + 0.00180606 glycerol teichoic acid (n=45), linked, unsubstituted + 0.00180606 glycerol teichoic acid (n=45), linked, D-ala substituted + 0.00180606 glycerol teichoic acid (n=45), linked, glucose substituted + 0.00858713 Diisoheptadecanoylphosphatidylethanolamine + 0.00858713 Dianteisoheptadecanoylphosphatidylethanolamine + 0.00858713 Diisoheptadecanoylphosphatidylglycerol + 0.00858713 Dianteisoheptadecanoylphosphatidylglycerol + 0.00180606 Stearoyllipoteichoic acid (n=24), linked, unsubstituted + 0.00180606 Isoheptadecanoyllipoteichoic acid (n=24), linked, unsubstituted + 0.00180606 Anteisoheptadecanoyllipoteichoic acid (n=24), linked, unsubstituted + 0.00180606 Stearoyllipoteichoic acid (n=24), linked, glucose substituted + 0.00180606 Isoheptadecanoyllipoteichoic acid (n=24), linked, glucose substituted + 0.00180606 Anteisoheptadecanoyllipoteichoic acid (n=24), linked, glucose substituted + 0.00180606 Stearoyllipoteichoic acid (n=24), linked, N-acetyl-D-glucosamine + 0.00180606 Isoheptadecanoyllipoteichoic acid (n=24), linked, N-acetyl-D-glucosamine + 0.00180606 Anteisoheptadecanoyllipoteichoic acid (n=24), linked, N-acetyl-D-glucosamine + 0.00180606 Stearoyllipoteichoic acid (n=24), linked, D-alanine substituted + 0.00180606 Isoheptadecanoyllipoteichoic acid (n=24), linked, D-alanine substituted + 0.00180606 Anteisoheptadecanoyllipoteichoic acid (n=24), linked, D-alanine substituted + 0.00858713 Stearoylcardiolipin (B. subtilis) + 0.00858713 Isoheptadecanoylcardiolipin (B. subtilis) + 0.00858713 Anteisoheptadecanoylcardiolipin (B. subtilis) + Protein biosynthesis + DNA replication + RNA transcription => 45.354 H2O + 41.257 ADP + 41.2491 Phosphate + 0.1849 PPi + 0.00793966 Dimethylbenzimidazole + 0.00793966 Cobinamide + Biomass + 0.00793966 apo-ACP + 0.00722423 Peptidoglycan polymer (n-1 subunits)